Results_151006_Anaerobic_0.25_iMM904_NADcorrected_1127_FTHFLm_Rintala_Anaerobic_g_m_n_c (tlawrence3/Tasmanian-Devil): Glycine and Serine Metabolism
Organism: Saccharomyces cerevisiae S288C
6 reactions and 10 genes.
The model file names no subsystems; reactions are grouped by the subsystem or pathway that their identifiers have in BiGG, VMH, KEGG or MetaCyc, so a group may be only a fragment of its pathway.

- Glycine + 5 6 7 8 Tetrahydrofolate => CO2 + 5 10 Methylenetetrahydrofolate in the mitochondrion. Glycine cleavage system  mitochondrial (EC 1.4.4.2, 1.8.1.4, 2.1.2.10), encoded by GCV1 [YDR019C] and GCV2 [YMR189W] and GCV3 [YAL044C] and LPD1 [YFL018C].
- L Aspartate 4 semialdehyde => L_Homoserine in the cytosol. Homoserine dehydrogenase  NADH   irreversible (EC 1.1.1.3), encoded by HOM6 [YJR139C].
- 3 Phospho D glycerate => 3_Phosphohydroxypyruvate in the cytosol. Phosphoglycerate dehydrogenase (EC 1.1.1.95), encoded by SER3 [YER081W] or SER33 [YIL074C].
- 3_Phosphohydroxypyruvate + L_Glutamate => 2_Oxoglutarate + O Phospho L serine in the cytosol. Phosphoserine transaminase (EC 2.6.1.52), encoded by SER1 [YOR184W].
- O Phospho L serine => L_Serine in the cytosol. Phosphoserine phosphatase (L-serine) (EC 3.1.3.3), encoded by SER2 [YGR208W].
- L_Serine + 5 6 7 8 Tetrahydrofolate <=> Glycine + 5 10 Methylenetetrahydrofolate in the cytosol. Glycine hydroxymethyltransferase, reversible (EC 2.1.2.1), encoded by SHM2 [YLR058C].